One subsystem of Path2Models BMID000000140328, a genome-scale metabolic model of Tropheryma whipplei (strain Twist): 12 reactions and 14 genes.
The model assigns no subsystems; reactions are grouped by the KEGG pathway of their KEGG reaction, so a group may be only a fragment of its pathway. Arrows are two-way because the pipeline did not curate directions.

reaction | equation | compartment | EC | gene rule | PMID
Acetyl-CoA:carbon-dioxide ligase (ADP-forming) | H(+) + malonyl-CoA(5-) + ADP + phosphate <=> acetyl-CoA(4-) + ATP + bicarbonate | intracellular | 6.4.1.2 | TWT020 | -
Pyruvate:carbon-dioxide ligase (ADP-forming) | pyruvate + ATP + bicarbonate <=> H(+) + oxaloacetate + ADP + phosphate | intracellular | 6.4.1.1 | TWT630 | -
oxaloacetate carboxy-lyase (pyruvate-forming) | H(+) + oxaloacetate <=> CO(2) + pyruvate | intracellular | 1.1.1.38, 1.1.1.40, 4.1.1.-, 4.1.1.3 | TWT630 | -
pyruvate:thiamin diphosphate acetaldehydetransferase (decarboxylating) | H(+) + H(+) + pyruvate + Thiamine diphosphate <=> CO(2) + 2-Hydroxyethyl-ThPP | intracellular | 1.2.4.1, 2.2.1.6, 4.1.1.1 | TWT255 or TWT789 or TWT790 or TWT205 or TWT206 or TWT019 or TWT502 or TWT629 or TWT788 | -
R03270 | H(+) + [Dihydrolipoyllysine-residue acetyltransferase] S-acetyldihydrolipoyllysine + Thiamine diphosphate <=> 2-Hydroxyethyl-ThPP + Enzyme N6-(lipoyl)lysine | intracellular | 1.2.4.1 | TWT255 or TWT789 or TWT790 or TWT019 or TWT502 or TWT629 or TWT788 | -
enzyme N6-(dihydrolipoyl)lysine:NAD+ oxidoreductase | H(+) + NADH(2-) + Enzyme N6-(lipoyl)lysine <=> dihydrolipoylprotein + NAD(+) | intracellular | 1.8.1.4 | TWT019 or TWT502 or TWT629 or TWT503 or TWT255 or TWT788 or TWT789 or TWT790 | -
acetyl-CoA:enzyme N6-(dihydrolipoyl)lysine S-acetyltransferase | dihydrolipoylprotein + acetyl-CoA(4-) <=> CoA + [Dihydrolipoyllysine-residue acetyltransferase] S-acetyldihydrolipoyllysine | intracellular | 2.3.1.12 | TWT788 or TWT019 or TWT255 or TWT502 or TWT629 or TWT789 or TWT790 | -
pyruvate:ferredoxin 2-oxidoreductase (CoA-acetylating) | H(+) + CO(2) + reduced ferredoxin + acetyl-CoA(4-) <=> CoA + oxidized ferredoxin + pyruvate | intracellular | 1.2.7.-, 1.2.7.1 | TWT019 or TWT255 or TWT502 or TWT629 or TWT788 or TWT789 or TWT790 | -
ATP:pyruvate 2-O-phosphotransferase | pyruvate + ATP <=> H(+) + ADP + phosphoenolpyruvate | intracellular | 2.7.1.40 | TWT290 or TWT475 | -
NTP:pyruvate O2-phosphotransferase | pyruvate + ribonucleoside triphosphate <=> ribonucleoside diphosphate + phosphoenolpyruvate | intracellular | 2.7.1.40 | TWT290 | -
ATP:pyruvate,water phosphotransferase | H2O + pyruvate + ATP <=> 2 H(+) + AMP + phosphoenolpyruvate + phosphate | intracellular | 2.7.9.2 | TWT290 | -
Acetyl-CoA:formate C-acetyltransferase | CoA + pyruvate <=> acetyl-CoA(4-) + formate | intracellular | 1.97.1.4, 2.3.1.54 | TWT019 or TWT255 or TWT502 or TWT629 or TWT788 or TWT789 or TWT790 | -

Subsystem: Pyruvate metabolism